KBase model GCF_000800475.2: Galactose metabolism
Organism: Bifidobacterium pseudolongum PV8-2
9 reactions and 9 genes.
The model file names no subsystems; reactions are grouped by the subsystem or pathway that their identifiers have in BiGG, VMH, KEGG or MetaCyc, so a group may be only a fragment of its pathway.

reaction | equation | compartment | EC | gene rule | PMID
UDPglucose 4-epimerase | UDP-glucose <=> UDP-galactose | cytosol | 5.1.3.2 | AH67_RS02500 and AH67_RS07405 | -
UDP-D-galactopyranose furanomutase | UDP-galactose <=> UDP-D-galacto-1,4-furanose | cytosol | 5.4.99.9 | AH67_RS07860 | -
UTP:alpha-D-galactose-1-phosphate uridylyltransferase | UTP + D-Galactose 1-phosphate <=> PPi + UDP-galactose | cytosol | 2.7.7.10 | AH67_RS07150 | -
a-galactosidase (stachyose) | H2O + Stachyose => Galactose + Melitose | cytosol | 3.2.1.22 | AH67_RS00705 and AH67_RS07970 and AH67_RS08310 | -
melibiose galactohydrolase | H2O + Melibiose <=> D-Glucose + Galactose | cytosol | 3.2.1.22 | AH67_RS00705 and AH67_RS07970 and AH67_RS08310 | -
ATP:D-galactose 1-phosphotransferase | ATP + Galactose <=> ADP + H+ + D-Galactose 1-phosphate | cytosol | 2.7.1.6 | AH67_RS07145 | -
Raffinose galactohydrolase | H2O + Melitose => Sucrose + Galactose | cytosol | 3.2.1.22 | AH67_RS00705 and AH67_RS07970 and AH67_RS08310 | -
sucrose glucohydrolase | H2O + Sucrose => D-Glucose + D-Fructose | cytosol | 3.2.1.10, 3.2.1.20, 3.2.1.48 | AH67_RS08280 | -
rxn03838 | H2O + Manninotriose => Galactose + Melibiose | cytosol | 3.2.1.22 | AH67_RS00705 and AH67_RS07970 and AH67_RS08310 | -